Cholesterol metabolism in Helicobacter pylori Hp P 4
Subsystem of AGORA2 Helicobacter pylori Hp P 4, a genome-scale metabolic model of Helicobacter pylori Hp P 4, version 2.01. It holds 4 reactions and 3 genes.
Reactions are grouped by the subsystem they have in other AGORA2 strains.

1. Dimethylallyltranstransferase, EC 2.5.1.1
   Dimethylallyl diphosphate + Isopentenyl diphosphate => Geranyl diphosphate + Diphosphate  (cytoplasm)
   Genes: AYS44_RS06225 and unknown genes

2. Geranyltranstransferase, EC 2.5.1.10
   Geranyl diphosphate + Isopentenyl diphosphate => Farnesyl diphosphate + Diphosphate  (cytoplasm)
   Genes: (unknown gene and AYS44_RS06225 and unknown genes or AYS44_RS06225

3. Farnesyltranstransferase (Trans, Trans, Cis-Geranylgeranyl Diphosphate-Generating), EC 2.5.1.-
   Farnesyl diphosphate + Isopentenyl diphosphate => Diphosphate + trans,trans,cis-Geranylgeranyl diphosphate  (cytoplasm)
   Genes: AYS44_RS07050

4. Squalene epoxidase (nad[c])
   H+ + NADH + O2 + squalene => (S)-2,3-epoxysqualene + H2O + NAD+  (cytoplasm)
   Genes: WP_000494605.1

Genes: AYS44_RS06225, AYS44_RS07050, WP_000494605.1